Organism: Homo sapiens
Category: Metabolic

Summary
A triglyceride (TG, triacylglycerol, TAG, or triacylglyceride) is an ester derived from glycerol and three fatty acids. Triglycerides are the main constituents of body fat in humans and other animals, as well as vegetable fat. They are also present in the blood to enable the bidirectional transference of adipose fat and blood glucose from the liver, and are a major component of human skin oils. (Wikipedia) De novo biosynthesis of triglycerides is also known as the phosphatidic acid pathway, and it is mainly associated with the liver and adipose tissue. All membrane-localized enzymes are coloured dark green in the image. First, dihydroxyacetone phosphate (or glycerone phosphate) from glycolysis is used by the cytosolic enzyme glycerol-3-phosphate dehydrogenase [NAD(+)] to synthesize sn-glycerol 3-phosphate. Second, the mitochondrial outer membrane enzyme glycerol-3-phosphate acyltransferase esterifies an acyl-group to the sn-1 position of sn-glycerol 3-phosphate to form 1-acyl-sn-glycerol 3-phosphate (lysophosphatidic acid or LPA). The next three steps are localized to the endoplasmic reticulum membrane. The enzyme 1-acyl-sn-glycerol-3-phosphate acyltransferase converts LPA into phosphatidic acid (1,2-diacyl-sn-glycerol 3-phosphate) by esterifying an acyl-group to the sn-2 position of the glycerol backbone. Next, magnesium-dependent phosphatidate phosphatase catalyzes the conversion of phosphatidic acid into diacylglycerol. Last, the enzyme diacylglycerol O-acyltransferase synthesizes triacylglycerol from diacylglycerol and a fatty acyl-CoA.

Reactions and transport
1. NADH + Dihydroxyacetone phosphate + Hydrogen Ion => NAD + Glycerol 3-phosphate; catalysed by Glycerol-3-phosphate dehydrogenase [NAD(+)], cytoplasmic (GPD1)
2. Eicosanoyl-CoA + Glycerol 3-phosphate => Coenzyme A + LPA(20:0/0:0); catalysed by Glycerol-3-phosphate acyltransferase 1, mitochondrial (GPAM)
3. LPA(20:0/0:0) + Isopentadecanoyl-CoA => Coenzyme A + PA(20:0/i-15:0); catalysed by 1-acyl-sn-glycerol-3-phosphate acyltransferase alpha (AGPAT1)
4. Water + PA(20:0/i-15:0) => DG(20:0/i-15:0/0:0) + Phosphate; catalysed by Phosphatidate phosphatase LPIN1 (LPIN1)
5. Anteisoheneicosanoyl-CoA + DG(20:0/i-15:0/0:0) => Coenzyme A + TG(20:0/i-15:0/a-21:0); catalysed by Diacylglycerol O-acyltransferase 1 (DGAT1)

Linked pathways
Glycolysis via Dihydroxyacetone phosphate

Proteins
Glycerol-3-phosphate acyltransferase 1, mitochondrial (GPAM, Q9HCL2); Glycerol-3-phosphate dehydrogenase [NAD(+)], cytoplasmic (GPD1, P21695); 1-acyl-sn-glycerol-3-phosphate acyltransferase alpha (AGPAT1, Q99943); Diacylglycerol O-acyltransferase 1 (DGAT1, O75907); Phosphatidate phosphatase LPIN1 (LPIN1, Q14693)

Metabolites
Anteisoheneicosanoyl-CoA; Coenzyme A; DG(20:0/i-15:0/0:0); Dihydroxyacetone phosphate; Eicosanoyl-CoA; Glycerol 3-phosphate; Hydrogen Ion; Isopentadecanoyl-CoA; LPA(20:0/0:0); NAD; NADH; PA(20:0/i-15:0); Phosphate; TG(20:0/i-15:0/a-21:0); Water

References
PMID 18238778, PMID 21873652, PMID 16214399, PMID 8944226, PMID 24549054, PMID 7772607, PMID 14702039, PMID 17974005

Pathway: De Novo Triacylglycerol Biosynthesis TG(20:0/i-15:0/a-21:0) (SMP0034172, PW035074)